1428.0 (lanl/friendlyNets): genome-scale metabolic model of Bacillus thuringiensis
File 1428.0.xml in the GitHub repository lanl/friendlyNets.

The model has 1445 reactions, 1287 metabolites and 1208 genes. Metabolites by compartment: cytosol 1152, extracellular space 135.
The model file names no subsystems; reactions are grouped by the subsystem or pathway that their identifiers have in BiGG, VMH, KEGG or MetaCyc, so a group may be only a fragment of its pathway.

Subsystems (reactions, genes):
- Reactions with no subsystem: 331, 293
- Transport: 162, 219
- Exchange and demand reactions: 138, 0
- Purine metabolism: 73, 73
- Pyrimidine metabolism: 65, 54
- Cysteine and methionine metabolism: 34, 45
- Fatty acid biosynthesis: 31, 32
- Arginine and proline metabolism: 28, 78
- Porphyrin and chlorophyll metabolism: 25, 18
- Glycine, serine and threonine metabolism: 25, 53
- Valine, leucine and isoleucine degradation: 21, 14
- Glycolysis / Gluconeogenesis: 20, 34
- Alanine, aspartate and glutamate metabolism: 20, 44
- Phenylalanine, tyrosine and tryptophan biosynthesis: 19, 19
- Fatty acid elongation: 18, 6
- Folate biosynthesis: 16, 18
- Nicotinate and nicotinamide metabolism: 16, 17
- Pantothenate and CoA biosynthesis: 15, 13
- Histidine metabolism: 15, 19
- Pentose phosphate pathway: 15, 18
- Amino sugar and nucleotide sugar metabolism: 14, 14
- Citrate cycle (TCA cycle): 13, 13
- Ubiquinone and other terpenoid-quinone biosynthesis: 13, 19
- Lysine biosynthesis: 12, 9
- Terpenoid backbone biosynthesis: 12, 10
- Glyoxylate and dicarboxylate metabolism: 11, 13
- Thiamine metabolism: 11, 10
- Valine, leucine and isoleucine biosynthesis: 11, 15
- Fatty Acid Degradation: 11, 9
- Propanoate metabolism: 10, 14
- Pyruvate metabolism: 9, 11
- Riboflavin metabolism: 9, 5
- One carbon pool by folate: 9, 8
- biotin biosynthesis I: 9, 15
- Peptidoglycan biosynthesis: 7, 10
- Biotin metabolism: 7, 5
- Streptomycin biosynthesis: 6, 12
- Methane metabolism: 6, 6
- Tryptophan metabolism: 6, 5
- Nitrogen metabolism: 6, 8
- Glycerophospholipid metabolism: 6, 6
- Galactose metabolism: 6, 8
- molybdenum cofactor biosynthesis: 6, 13
- Starch and sucrose metabolism: 5, 6
- Phenylalanine metabolism: 5, 19
- Glycerolipid metabolism: 5, 10
- Vitamin B6 metabolism: 5, 5
- Glutathione metabolism: 4, 8
- superpathway of chorismate metabolism: 4, 4
- beta-Alanine metabolism: 4, 6
- Fructose and mannose metabolism: 4, 5
- Sulfur metabolism: 4, 10
- Butanoate metabolism: 4, 12
- Pentose and glucuronate interconversions: 3, 6
- Carbon fixation in photosynthetic organisms: 3, 3
- D-Alanine metabolism: 3, 6
- Lipopolysaccharide biosynthesis: 3, 5
- Lysine degradation: 3, 3
- D-Glutamine and D-glutamate metabolism: 3, 3
- 6-hydroxymethyl-dihydropterin diphosphate biosynthesis II (Methanocaldococcus): 3, 0
- ubiquinol-8 biosynthesis (eukaryotic): 3, 0
- glycine biosynthesis II: 3, 0
- Biosynthesis of siderophore group nonribosomal peptides: 2, 7
- glycerol-3-phosphate to cytochrome bo oxidase electron transfer: 2, 1
- Ascorbate and aldarate metabolism: 2, 1
- Taurine and hypotaurine metabolism: 2, 2
- Inositol phosphate metabolism: 2, 1
- Tyrosine metabolism: 2, 3
- Phosphonate and phosphinate metabolism: 2, 2
- Aminobenzoate degradation: 2, 3
- Carbon fixation pathways in prokaryotes: 2, 2
- Lipoic acid metabolism: 2, 1
- ATP biosynthesis: 2, 13
- adenosylcobalamin biosynthesis II (aerobic): 2, 2
- aerobic respiration I (cytochrome c): 2, 10
- Synthesis and degradation of ketone bodies: 2, 2
- long-chain fatty acid activation: 2, 7
- base-degraded thiamine salvage: 2, 3
- thiazole biosynthesis II (aerobic bacteria): 2, 2
- bis(guanylyl molybdenum cofactor) biosynthesis: 2, 1
- L-methionine biosynthesis I: 2, 0
- Benzoate degradation: 1, 1
- S-adenosyl-L-methionine cycle I: 1, 1
- (aminomethyl)phosphonate degradation: 1, 2
- spermine and spermidine degradation I: 1, 1
- poly(ribitol phosphate) wall teichoic acid biosynthesis I (B. subtilis): 1, 2
- L-lysine biosynthesis I: 1, 1
- glycerol degradation I: 1, 2
- 1,3-propanediol biosynthesis (engineered): 1, 2
- superoxide radicals degradation: 1, 4
- TCA cycle VII (acetate-producers): 1, 1
- Butirosin and neomycin biosynthesis: 1, 1
- Aminoacyl-tRNA biosynthesis: 1, 1
- rubber biosynthesis: 1, 1
- glycerol degradation V: 1, 3
- formaldehyde oxidation II (glutathione-dependent): 1, 1
- heterolactic fermentation: 1, 2
- Geraniol degradation: 1, 1
- acetoin degradation: 1, 2
- ophiobolin F biosynthesis: 1, 2
- enterobacterial common antigen biosynthesis: 1, 1
- L-methionine salvage from L-homocysteine: 1, 1
- ketogluconate metabolism: 1, 1
- Caprolactam degradation: 1, 1
- Styrene degradation: 1, 1
- 9-decynoate biosynthesis: 1, 3
- muropeptide degradation: 1, 1
- sedoheptulose bisphosphate bypass: 1, 1
- pentose phosphate pathway (oxidative branch) I: 1, 1
- thiamine diphosphate biosynthesis I (E. coli): 1, 1
- biotin biosynthesis II: 1, 1
- guanylyl molybdenum cofactor biosynthesis: 1, 1
- L-lysine degradation V: 1, 1
- pyruvate fermentation to acetate and lactate I: 1, 5
- methylerythritol phosphate pathway I: 1, 1
- glycogen degradation I: 1, 1
- L-lysine degradation VII: 1, 0
- pyridoxal 5'-phosphate biosynthesis II: 1, 0
- L-histidine degradation V: 1, 0
- L-cysteine degradation II: 1, 0

Biomass reaction biomass: 0.00309563 glycerol teichoic acid (n=45), linked, unsubstituted + 0.0251172 Phosphatidylglycerol dioctadecanoyl + 0.0251172 Stearoylcardiolipin (B. subtilis) + 0.00309563 glycerol teichoic acid (n=45), linked, D-ala substituted + 0.00309563 tcam + 0.00719528 Cl- + 0.00309563 glycerol teichoic acid (n=45), linked, glucose substituted + 0.0116907 dGTP + 0.00719528 S-Adenosyl-L-methionine + 0.409331 Glycine + 0.176189 L-Phenylalanine + RNA transcription + Protein biosynthesis + 0.00719528 Siroheme + 0.161028 L-Proline + 0.00719528 Calomide + 0.00719528 Mn2+ + 0.00719528 Tetrahydrofolate + 0.00719528 FAD + 0.0544956 L-Tryptophan + 0.0151845 TTP + 0.0424026 GTP + 0.11104 L-Tyrosine + 0.186842 L-Threonine + 0.00309563 Stearoyllipoteichoic acid (n=24), linked, unsubstituted + 0.267561 L-Alanine + 0.00719528 Sulfate + 0.0261242 CTP + 0.00309563 Stearoyllipoteichoic acid (n=24), linked, glucose substituted + 0.261005 L-Glutamine + 0.0251172 phosphatidylethanolamine dioctadecanoyl + 41.2914 ATP + 0.00719528 NADP + 0.056954 L-Cysteine + 0.00719528 Fe2+ + 0.00719528 BIOT + 0.193398 L-Arginine + 0.00719528 Heme + 0.00719528 Putrescine + 0.34746 L-Leucine + 0.00719528 UDP-N-acetylglucosamine + 0.00719528 CoA + 0.00719528 ACP + 0.00719528 Spermidine + 0.00309563 Stearoyllipoteichoic acid (n=24), linked, N-acetyl-D-glucosamine + 0.148326 L-Aspartate + 0.00719528 TPP + 0.00719528 Mg + 0.00309563 Bactoprenyl diphosphate + 0.00719528 NAD + DNA replication + 0.261005 L-Glutamate + 0.00309563 Peptidoglycan polymer (n subunits) + 0.0151845 dATP + 0.00719528 FMN + 0.00719528 Ca2+ + 0.00719528 K+ + 0.216753 L-Serine + 0.00719528 GSH + 0.00719528 Zn2+ + 0.00719528 Menaquinone 8 + 0.307716 L-Valine + 0.148326 L-Asparagine + 41.257 H+ + 0.00309563 Stearoyllipoteichoic acid (n=24), linked, D-alanine substituted + 0.0819482 L-Histidine + 0.113498 L-Methionine + 0.0116907 dCTP + 0.00719528 Riboflavin + 0.270429 L-Isoleucine + 0.0282247 UTP + 0.00719528 5-Methyltetrahydrofolate + 0.00719528 fe3 + 0.323695 L-Lysine + 0.00719528 10-Formyltetrahydrofolate + 0.00719528 Ubiquinone-8 + 0.00719528 Co2+ + 0.00719528 Cu2+ + 0.00719528 Pyridoxal phosphate + 0.00719528 2-Demethylmenaquinone 8 => 0.00719528 Dimethylbenzimidazole + Biomass + 0.00719528 Cobinamide + 41.2498 Phosphate + 0.00719528 apo-ACP + 41.257 ADP + 0.0123825 Peptidoglycan polymer (n-1 subunits) + 45.354 H2O + 0.184897 PPi